Cardiolipin Biosynthesis CL(18:2(9Z,12Z)/20:2(11Z,14Z)/20:3(11Z,14Z,17Z)/16:1(9Z)) (SMP0657966)

Organism: Rattus norvegicus
Category: Metabolite Pathway / Metabolic
Propagated by homology from SMP021803

Summary
Cardiolipin (CL) is an important component of the inner mitochondrial membrane where it constitutes about 20% of the total lipid composition. It is essential for the optimal function of numerous enzymes that are involved in mitochondrial energy metabolism (Wikipedia). Cardiolipin biosynthesis occurs mainly in the mitochondria, but there also exists an alternative synthesis route for CDP-diacylglycerol that takes place in the endoplasmic reticulum. This second route may supplement this pathway. All membrane-localized enzymes are coloured dark green in the image. First, dihydroxyacetone phosphate (or glycerone phosphate) from glycolysis is used by the cytosolic enzyme glycerol-3-phosphate dehydrogenase [NAD(+)] to synthesize sn-glycerol 3-phosphate. Second, the mitochondrial outer membrane enzyme glycerol-3-phosphate acyltransferase esterifies an acyl-group to the sn-1 position of sn-glycerol 3-phosphate to form 1-acyl-sn-glycerol 3-phosphate (lysophosphatidic acid or LPA). Third, the enzyme 1-acyl-sn-glycerol-3-phosphate acyltransferase converts LPA into phosphatidic acid (PA or 1,2-diacyl-sn-glycerol 3-phosphate) by esterifying an acyl-group to the sn-2 position of the glycerol backbone. PA is then transferred to the inner mitochondrial membrane to continue cardiolipin synthesis. Fourth, magnesium-dependent phosphatidate cytidylyltransferase catalyzes the conversion of PA into CDP-diacylglycerol. Fifth, CDP-diacylglycerol--glycerol-3-phosphate 3-phosphatidyltransferase synthesizes phosphatidylglycerophosphate (PGP). Sixth, phosphatidylglycerophosphatase and protein-tyrosine phosphatase dephosphorylates PGP to form phosphatidylglycerol (PG). Last, cardiolipin synthase catalyzes the synthesis of cardiolipin by transferring a phosphatidyl group from a second CDP-diacylglycerol to PG. It requires a divalent metal cation cofactor.

References
PMID 15057822, PMID 22673903, PMID 15489334, PMID 15632090